miBC2022_Anaerocaecibacter_muris_CLA_AA_M11-draft (thh32/MiMiC2): ethanol degradation I
Organism: an organism or community that the file does not name
3 reactions and 3 genes.

reaction | equation | compartment | EC | gene rule | PMID
rxn00171_c0: acetaldehyde:NAD+ oxidoreductase (CoA-acetylating) | NAD + CoA + Acetaldehyde ⇌ H+ + NADH + Acetyl-CoA | cytosol | 1.2.1.10 | NODE_9_length_69915_cov_456.240528_41241_38659 | -
rxn00869_c0: butanal:NAD+ oxidoreductase (CoA-acylating) | NAD + CoA + Butanal ⇌ H+ + NADH + Butyryl-CoA | cytosol | 1.2.1.57 | NODE_9_length_69915_cov_456.240528_41235_38671 | -
rxn01710_c0: Propane-1,3-diol:NAD+ 1-oxidoreductase | H+ + NADH + Propanal ⇌ NAD + Optal | cytosol | 1.1.1.202 | NODE_8_length_73368_cov_449.581640_65872_64730 or NODE_9_length_69915_cov_456.240528_41235_38671 | -

Genes: NODE_9_length_69915_cov_456.240528_41241_38659, NODE_9_length_69915_cov_456.240528_41235_38671, NODE_8_length_73368_cov_449.581640_65872_64730